Pathway: Metabolic pathways - Pulveribacter suum (part 5 of 8)
KEGG pathway melm01100
Organism: Pulveribacter suum (Prokaryotes > Bacteria > Betaproteobacteria > Pulveribacter)
The steps and any description are KEGG's general ones. This genome's genes are matched to them by orthology.

## Thiamine biosynthesis, prokaryotes, AIR (+ DXP/glycine) => TMP/TPP (module M00895, partly present)
7. 4-Amino-2-methyl-5-(phosphooxymethyl)pyrimidine <=> 4-Amino-5-hydroxymethyl-2-methylpyrimidine diphosphate. ATP + 4-Amino-2-methyl-5-(phosphooxymethyl)pyrimidine <=> ADP + 4-Amino-5-hydroxymethyl-2-methylpyrimidine diphosphate (R04509, EC 2.7.4.7). Catalysed by hydroxymethylpyrimidine/phosphomethylpyrimidine kinase: C7H73_04515, thiD (C7H73_11885).
8. 4-Amino-5-hydroxymethyl-2-methylpyrimidine diphosphate + 2-(2-Carboxy-4-methylthiazol-5-yl)ethyl phosphate <=> Thiamin monophosphate. 4-Amino-5-hydroxymethyl-2-methylpyrimidine diphosphate + 2-(2-Carboxy-4-methylthiazol-5-yl)ethyl phosphate <=> Thiamin monophosphate + Diphosphate + CO2 (R10712, EC 2.5.1.3). Catalysed by thiamine-phosphate pyrophosphorylase: C7H73_11905.
9. Thiamin monophosphate <=> Thiamin diphosphate. ATP + Thiamin monophosphate <=> ADP + Thiamin diphosphate (R00617, EC 2.7.4.16). Catalysed by thiamine-monophosphate kinase: thiL (C7H73_01515).

## PreQ1 biosynthesis, GTP => 7-Aminomethyl-7-deazaguanine (module M00988, partly present)
1. GTP <=> Formamidopyrimidine nucleoside triphosphate. Reaction R00428 (C7H73_13620), as in step 1 of module M00126.
2. Formamidopyrimidine nucleoside triphosphate <=> 2,5-Diaminopyrimidine nucleoside triphosphate. Reaction R05046 (C7H73_13620), as in step 2 of module M00126.
3. 2,5-Diaminopyrimidine nucleoside triphosphate <=> 2,5-Diamino-6-(5'-triphosphoryl-3',4'-trihydroxy-2'-oxopentyl)-amino-4-oxopyrimidine. Reaction R05048 (C7H73_13620), as in step 3 of module M00126.
4. 2,5-Diamino-6-(5'-triphosphoryl-3',4'-trihydroxy-2'-oxopentyl)-amino-4-oxopyrimidine <=> 7,8-Dihydroneopterin 3'-triphosphate. Reaction R04639 (C7H73_13620), as in step 4 of module M00126.
5. 7,8-Dihydroneopterin 3'-triphosphate <=> 6-Carboxy-5,6,7,8-tetrahydropterin. Reaction R09959. No gene is listed for this step.
6. 6-Carboxy-5,6,7,8-tetrahydropterin <=> 7-Carboxy-7-carbaguanine. Reaction R10002. No gene is listed for this step.
7. 7-Carboxy-7-carbaguanine <=> 7-Cyano-7-carbaguanine. 2 ATP + Ammonia + 7-Carboxy-7-carbaguanine <=> 2 AMP + 2 Diphosphate + 7-Cyano-7-carbaguanine (R09978, EC 6.3.4.20). Catalysed by 7-cyano-7-deazaguanine synthase: queC (C7H73_07425).
8. 7-Cyano-7-carbaguanine <=> 7-Aminomethyl-7-carbaguanine. 7-Aminomethyl-7-carbaguanine + 2 NADP+ <=> 7-Cyano-7-carbaguanine + 2 NADPH + 2 H+ (R07605, EC 1.7.1.13). Catalysed by 7-cyano-7-deazaguanine reductase: C7H73_12805.

## NAD biosynthesis, aspartate => quinolinate => NAD (module M00115, partly present)
1. L-Aspartate <=> Iminoaspartate. L-Aspartate + Oxygen <=> Iminoaspartate + Hydrogen peroxide (R00481, EC 1.4.3.16). Catalysed by L-aspartate oxidase: C7H73_04960.
2. Iminoaspartate <=> Quinolinate. Quinolinate + 2 H2O + Orthophosphate <=> Iminoaspartate + Glycerone phosphate (R04292, EC 2.5.1.72). Catalysed by quinolinate synthase: C7H73_04930.
3. Quinolinate <=> Nicotinate D-ribonucleotide. Reaction R03348 (C7H73_04925), as in step 7 of module M00912.
4. Nicotinate D-ribonucleotide <=> Deamino-NAD+. Reaction R03005 (C7H73_14350), as in step 8 of module M00912.
5. Deamino-NAD+ <=> NAD+. Reaction R00257 (C7H73_14345), as in step 9 of module M00912.

## Pyridoxal phosphate biosynthesis, erythrose-4P => pyridoxal-P (module M00124, partly present)
1. D-Erythrose 4-phosphate <=> 4-Phospho-D-erythronate. Reaction R01825. No gene is listed for this step.
2. 4-Phospho-D-erythronate <=> 2-Oxo-3-hydroxy-4-phosphobutanoate. Reaction R04210. No gene is listed for this step.
3. 2-Oxo-3-hydroxy-4-phosphobutanoate <=> O-Phospho-4-hydroxy-L-threonine. O-Phospho-4-hydroxy-L-threonine + 2-Oxoglutarate <=> 2-Oxo-3-hydroxy-4-phosphobutanoate + L-Glutamate (R05085, EC 2.6.1.52). Catalysed by phosphoserine aminotransferase: C7H73_09980.
4. O-Phospho-4-hydroxy-L-threonine <=> 2-Amino-3-oxo-4-phosphonooxybutyrate. O-Phospho-4-hydroxy-L-threonine + NAD+ <=> 2-Amino-3-oxo-4-phosphonooxybutyrate + NADH + H+ (R05681, EC 1.1.1.262). Catalysed by 4-hydroxythreonine-4-phosphate dehydrogenase: pdxA (C7H73_13950).
5. 2-Amino-3-oxo-4-phosphonooxybutyrate <=> 3-Amino-2-oxopropyl phosphate. 2-Amino-3-oxo-4-phosphonooxybutyrate <=> 3-Amino-2-oxopropyl phosphate + CO2 (R07406, EC 1.1.1.262). Catalysed by 4-hydroxythreonine-4-phosphate dehydrogenase: pdxA.
6. 3-Amino-2-oxopropyl phosphate <=> Pyridoxine phosphate. 3-Amino-2-oxopropyl phosphate + 1-Deoxy-D-xylulose 5-phosphate <=> Pyridoxine phosphate + Orthophosphate + 2 H2O (R05838, EC 2.6.99.2). Catalysed by pyridoxine 5-phosphate synthase: C7H73_05905.
7. Pyridoxine phosphate <=> Pyridoxal phosphate. Pyridoxine phosphate + Oxygen <=> Hydrogen peroxide + Pyridoxal phosphate (R00278, EC 1.4.3.5). Catalysed by pyridoxamine 5'-phosphate oxidase: pdxH (C7H73_09580).

## Tyrosine degradation, tyrosine => homogentisate (module M00044, partly present)
1. L-Tyrosine <=> 3-(4-Hydroxyphenyl)pyruvate. Reaction R00734 (C7H73_09090, C7H73_14020, C7H73_10280), as in step 3 of module M00025.
2. 3-(4-Hydroxyphenyl)pyruvate <=> Homogentisate. 3-(4-Hydroxyphenyl)pyruvate + Oxygen <=> Homogentisate + CO2 (R02521, EC 1.13.11.27). Catalysed by 4-hydroxyphenylpyruvate dioxygenase: hppD (C7H73_15290).
3. Homogentisate <=> 4-Maleylacetoacetate. Reaction R02519. No gene is listed for this step.
4. 4-Maleylacetoacetate <=> 4-Fumarylacetoacetate (R03181, EC 5.2.1.2). Catalysed by maleylacetoacetate isomerase: maiA (C7H73_10915).
5. 4-Fumarylacetoacetate <=> Acetoacetate + Fumarate. Acetoacetate + Fumarate <=> 4-Fumarylacetoacetate + H2O (R01364, EC 3.7.1.2). Catalysed by fumarylacetoacetate (FAA) hydrolase: C7H73_00250, C7H73_10920.

## C10-C20 isoprenoid biosynthesis, bacteria (module M00364, partly present)
1. Dimethylallyl diphosphate + Isopentenyl diphosphate <=> Geranyl diphosphate. Dimethylallyl diphosphate + Isopentenyl diphosphate <=> Diphosphate + Geranyl diphosphate (R01658, EC 2.5.1.1). Catalysed by farnesyl diphosphate synthase: C7H73_12690; geranylgeranyl diphosphate synthase, type II: C7H73_12385.
2. Geranyl diphosphate + Isopentenyl diphosphate <=> trans,trans-Farnesyl diphosphate. Geranyl diphosphate + Isopentenyl diphosphate <=> Diphosphate + trans,trans-Farnesyl diphosphate (R02003, EC 2.5.1.10). Catalysed by farnesyl diphosphate synthase: C7H73_12690; geranylgeranyl diphosphate synthase, type II: C7H73_12385.
3. trans,trans-Farnesyl diphosphate + Isopentenyl diphosphate <=> Geranylgeranyl diphosphate. trans,trans-Farnesyl diphosphate + Isopentenyl diphosphate <=> Diphosphate + Geranylgeranyl diphosphate (R02061, EC 2.5.1.29). Catalysed by geranylgeranyl diphosphate synthase, type II: C7H73_12385.

## Polyamine biosynthesis, arginine => agmatine => putrescine => spermidine (module M00133, partly present)
1. L-Arginine <=> Agmatine. L-Arginine <=> Agmatine + CO2 (R00566, EC 4.1.1.19). Catalysed by arginine decarboxylase: C7H73_08380.
2. Agmatine <=> Putrescine. Reaction R01157. No gene is listed for this step.
3. New starting compound: S-Adenosyl-L-methionine <=> S-Adenosylmethioninamine. S-Adenosyl-L-methionine + H+ <=> S-Adenosylmethioninamine + CO2 (R00178, EC 4.1.1.50). Catalysed by S-adenosylmethionine decarboxylase: speD (C7H73_14090).
4. S-Adenosylmethioninamine + Putrescine <=> Spermidine. S-Adenosylmethioninamine + Putrescine <=> 5'-Methylthioadenosine + Spermidine (R01920, EC 2.5.1.16). Catalysed by spermidine synthase: C7H73_00870, C7H73_14095.

## C1-unit interconversion, prokaryotes (module M00140, partly present)
1. Tetrahydrofolate <=> 5,10-Methylenetetrahydrofolate. Reaction R00945 (glyA), as in step 1 of module M00346.
2. 5,10-Methylenetetrahydrofolate <=> 5,10-Methenyltetrahydrofolate. 5,10-Methylenetetrahydrofolate + NADP+ <=> 5,10-Methenyltetrahydrofolate + NADPH (R01220, EC 1.5.1.5). Catalysed by methylenetetrahydrofolate dehydrogenase (NADP+) / methenyltetrahydrofolate cyclohydrolase: C7H73_10180.
3. 5,10-Methenyltetrahydrofolate <=> 10-Formyltetrahydrofolate. 5,10-Methenyltetrahydrofolate + H2O <=> 10-Formyltetrahydrofolate + H+ (R01655, EC 3.5.4.9). Catalysed by methylenetetrahydrofolate dehydrogenase (NADP+) / methenyltetrahydrofolate cyclohydrolase: C7H73_10180.
4. 10-Formyltetrahydrofolate <=> Tetrahydrofolate. Reaction R00943. No gene is listed for this step.

## Entner-Doudoroff pathway, glucose-6P => glyceraldehyde-3P + pyruvate (module M00008, partly present)
1. beta-D-Glucose 6-phosphate <=> D-Glucono-1,5-lactone 6-phosphate. Reaction R02736 (zwf), as in step 1 of module M00004.
2. D-Glucono-1,5-lactone 6-phosphate <=> 6-Phospho-D-gluconate. Reaction R02035. No gene is listed for this step.
3. 6-Phospho-D-gluconate <=> 2-Dehydro-3-deoxy-6-phospho-D-gluconate. 6-Phospho-D-gluconate <=> 2-Dehydro-3-deoxy-6-phospho-D-gluconate + H2O (R02036, EC 4.2.1.12). Catalysed by phosphogluconate dehydratase: C7H73_09540.
4. 2-Dehydro-3-deoxy-6-phospho-D-gluconate <=> D-Glyceraldehyde 3-phosphate + Pyruvate (R05605, EC 4.1.2.14). Catalysed by 2-dehydro-3-deoxyphosphogluconate aldolase / (4S)-4-hydroxy-2-oxoglutarate aldolase: C7H73_07375.

## Isoleucine biosynthesis, pyruvate => 2-oxobutanoate (module M00535, partly present)
1. Pyruvate <=> (R)-2-Methylmalate. Reaction R07399. No gene is listed for this step.
2. (R)-2-Methylmalate <=> 2-Methylmaleate. (R)-2-Methylmalate <=> 2-Methylmaleate + H2O (R03896, EC 4.2.1.35). Catalysed by 3-isopropylmalate/(R)-2-methylmalate dehydratase large subunit: leuC; 3-isopropylmalate/(R)-2-methylmalate dehydratase small subunit: leuD.
3. 2-Methylmaleate <=> D-erythro-3-Methylmalate. 2-Methylmaleate + H2O <=> D-erythro-3-Methylmalate (R03898, EC 4.2.1.35). Catalysed by 3-isopropylmalate/(R)-2-methylmalate dehydratase large subunit: leuC; 3-isopropylmalate/(R)-2-methylmalate dehydratase small subunit: leuD.
4. D-erythro-3-Methylmalate <=> 2-Oxobutanoate. 2-Oxobutanoate + CO2 + NADH + H+ <=> D-erythro-3-Methylmalate + NAD+ (R00994, EC 1.1.1.85). Catalysed by 3-isopropylmalate dehydrogenase: leuB.

## Thiamine salvage pathway, HMP/HET => TMP (module M00899, partly present)
1. 5-(2-Hydroxyethyl)-4-methylthiazole <=> 4-Methyl-5-(2-phosphooxyethyl)thiazole. Reaction R04448. No gene is listed for this step.
2. New starting compound: 4-Amino-5-hydroxymethyl-2-methylpyrimidine <=> 4-Amino-2-methyl-5-(phosphooxymethyl)pyrimidine. ATP + 4-Amino-5-hydroxymethyl-2-methylpyrimidine <=> ADP + 4-Amino-2-methyl-5-(phosphooxymethyl)pyrimidine (R03471, EC 2.7.1.49). Catalysed by hydroxymethylpyrimidine/phosphomethylpyrimidine kinase: C7H73_04515, thiD.
3. 4-Amino-2-methyl-5-(phosphooxymethyl)pyrimidine <=> 4-Amino-5-hydroxymethyl-2-methylpyrimidine diphosphate. Reaction R04509 (C7H73_04515, thiD), as in step 7 of module M00895.
4. 4-Amino-5-hydroxymethyl-2-methylpyrimidine diphosphate + 4-Methyl-5-(2-phosphooxyethyl)thiazole <=> Thiamin monophosphate. 4-Amino-5-hydroxymethyl-2-methylpyrimidine diphosphate + 4-Methyl-5-(2-phosphooxyethyl)thiazole <=> Diphosphate + Thiamin monophosphate (R03223, EC 2.5.1.3). Catalysed by thiamine-phosphate pyrophosphorylase: C7H73_11905.

## Methionine degradation (module M00035, partly present)
1. L-Methionine <=> S-Adenosyl-L-methionine. Orthophosphate + Diphosphate + S-Adenosyl-L-methionine <=> ATP + L-Methionine + H2O (R00177, EC 2.5.1.6). Catalysed by S-adenosylmethionine synthetase: C7H73_14320.
2. S-Adenosyl-L-methionine <=> S-Adenosyl-L-homocysteine. Reaction R04858. No gene is listed for this step.
3. S-Adenosyl-L-homocysteine <=> L-Homocysteine. S-Adenosyl-L-homocysteine + H2O <=> Adenosine + L-Homocysteine (R00192, EC 3.13.2.1). Catalysed by adenosylhomocysteinase: C7H73_14800.
4. L-Serine + L-Homocysteine <=> L-Cystathionine. Reaction R01290. No gene is listed for this step.

## GABA biosynthesis, eukaryotes, putrescine => GABA (module M00135, partly present)
1. Putrescine <=> N-Acetylputrescine. Reaction R01156. No gene is listed for this step.
2. N-Acetylputrescine <=> N4-Acetylaminobutanal. N-Acetylputrescine + H2O + Oxygen <=> N4-Acetylaminobutanal + Ammonia + Hydrogen peroxide (R04025, EC 1.4.3.4). Catalysed by monoamine oxidase: C7H73_11080.
3. N4-Acetylaminobutanal <=> 4-Acetamidobutanoate. N4-Acetylaminobutanal + NAD+ + H2O <=> 4-Acetamidobutanoate + NADH + H+ (R05050, EC 1.2.1.3). Catalysed by aldehyde dehydrogenase (NAD+): C7H73_09760.
4. 4-Acetamidobutanoate <=> 4-Aminobutanoate. Reaction R01987. No gene is listed for this step.

## Acylglycerol degradation (module M00098, partly present)
1. Triacylglycerol <=> 1,2-Diacyl-sn-glycerol. Triacylglycerol + H2O <=> 1,2-Diacyl-sn-glycerol + Fatty acid (R02250, EC 3.1.1.3). Catalysed by triacylglycerol lipase: C7H73_15280.
2. 1,2-Diacyl-sn-glycerol <=> 1-Acylglycerol. 1,2-Diacyl-sn-glycerol + H2O <=> 1-Acylglycerol + Fatty acid (R02687, EC 3.1.1.3). Catalysed by triacylglycerol lipase: C7H73_15280.
3. 1-Acylglycerol <=> Glycerol. Reaction R01351. No gene is listed for this step.

## Propanoyl-CoA metabolism, propanoyl-CoA => succinyl-CoA (module M00741, partly present)
1. Propanoyl-CoA <=> (S)-Methylmalonyl-CoA. ATP + Propanoyl-CoA + HCO3- <=> ADP + Orthophosphate + (S)-Methylmalonyl-CoA (R01859, EC 6.4.1.3). Catalysed by propionyl-CoA carboxylase alpha subunit: accC (C7H73_09465); propionyl-CoA carboxylase beta subunit: C7H73_09460.
2. (S)-Methylmalonyl-CoA <=> (R)-Methylmalonyl-CoA. Reaction R02765. No gene is listed for this step.
3. (R)-Methylmalonyl-CoA <=> Succinyl-CoA (R00833, EC 5.4.99.2). Catalysed by methylmalonyl-CoA mutase: C7H73_09450.

## GDP-DDmanHep biosynthesis, sedoheptulose-7P => GDP-DDmanHep (module M01028, partly present)
1. Sedoheptulose 7-phosphate <=> D-glycero-alpha-D-manno-Heptose 7-phosphate (R09769, EC 5.3.1.28). Catalysed by D-sedoheptulose 7-phosphate isomerase: C7H73_00420.
2. D-glycero-alpha-D-manno-Heptose 7-phosphate <=> D-glycero-alpha-D-manno-Heptose 1,7-bisphosphate. Reaction R09770. No gene is listed for this step.
3. D-glycero-alpha-D-manno-Heptose 1,7-bisphosphate <=> D-glycero-alpha-D-manno-Heptose 1-phosphate. D-glycero-alpha-D-manno-Heptose 1,7-bisphosphate + H2O <=> D-glycero-alpha-D-manno-Heptose 1-phosphate + Orthophosphate (R09771, EC 3.1.3.83). Catalysed by D-glycero-D-manno-heptose 1,7-bisphosphate phosphatase: C7H73_15135.
4. D-glycero-alpha-D-manno-Heptose 1-phosphate <=> GDP-D-glycero-alpha-D-manno-heptose. Reaction R09772. No gene is listed for this step.

## Lutein biosynthesis, plants, lycopene => lutein (module M01040, partly present)
1. Lycopene <=> delta-Carotene. Reaction R06963. No gene is listed for this step.
2. delta-Carotene <=> alpha-Carotene (R06962, EC 5.5.1.19). Catalysed by lycopene beta-cyclase: crtY.
3. alpha-Carotene <=> Zeinoxanthin. alpha-Carotene + 2 Reduced ferredoxin + H+ + Oxygen <=> Zeinoxanthin + 2 Oxidized ferredoxin + H2O (R07530, EC 1.14.15.24). Catalysed by beta-carotene 3-hydroxylase: C7H73_12410.
4. Zeinoxanthin <=> Lutein. Reaction R07531. No gene is listed for this step.

## Dimethylsulfoniopropionate (DMSP) degradation, demethylation pathway, DMSP => methanethiol (module M00990, partly present)
1. S,S-Dimethyl-beta-propiothetin <=> 3-(Methylthio)propanoate. Reaction R10333. No gene is listed for this step.
2. 3-(Methylthio)propanoate <=> 3-(Methylthio)propanoyl-CoA. ATP + 3-(Methylthio)propanoate + CoA <=> AMP + Diphosphate + 3-(Methylthio)propanoyl-CoA (R10820, EC 6.2.1.44). Catalysed by 3-(methylthio)propionyl---CoA ligase: C7H73_10960, C7H73_11975.
3. 3-(Methylthio)propanoyl-CoA <=> 3-(Methylthio)acryloyl-CoA. 3-(Methylthio)propanoyl-CoA + Acceptor <=> 3-(Methylthio)acryloyl-CoA + Reduced acceptor (R11130, EC 1.3.99.41). Catalysed by 3-(methylsulfanyl)propanoyl-CoA dehydrogenase: C7H73_07075, C7H73_14935.
4. 3-(Methylthio)acryloyl-CoA <=> Methanethiol + Acetaldehyde. Reaction R10936. No gene is listed for this step.

## Further reactions
  3-Hydroxypropionyl-CoA <=> Propenoyl-CoA. 3-Hydroxypropionyl-CoA <=> Propenoyl-CoA + H2O (R03045, EC 4.2.1.17). Catalysed by enoyl-CoA hydratase: C7H73_04440; 3-hydroxyacyl-CoA dehydrogenase / enoyl-CoA hydratase / 3-hydroxybutyryl-CoA epimerase: C7H73_12760.
  2-Hydroxymuconate <=> gamma-Oxalocrotonate (R03966, EC 5.3.2.6). Catalysed by 4-oxalocrotonate tautomerase: C7H73_01385.
  2-Hydroxy-2,4-pentadienoate <=> 4-Hydroxy-2-oxopentanoate. 2-Hydroxy-2,4-pentadienoate + H2O <=> 4-Hydroxy-2-oxopentanoate (R02601, EC 4.2.1.80). Catalysed by 2-keto-4-pentenoate hydratase: C7H73_08275.
  2-Hydroxy-5-methyl-cis,cis-muconate <=> 2-Oxo-5-methyl-cis-muconate (R05389, EC 5.3.2.6). Catalysed by 4-oxalocrotonate tautomerase: C7H73_01385.
  3-Oxo-OPC8-CoA <=> OPC6-CoA. OPC6-CoA + Acetyl-CoA <=> CoA + 3-Oxo-OPC8-CoA (R07891, EC 2.3.1.16). Catalysed by acetyl-CoA acyltransferase: C7H73_14920.
  3-Oxo-OPC6-CoA <=> OPC4-CoA. OPC4-CoA + Acetyl-CoA <=> CoA + 3-Oxo-OPC6-CoA (R07895, EC 2.3.1.16). Catalysed by acetyl-CoA acyltransferase: C7H73_14920.
  3-Oxo-OPC4-CoA <=> (+)-7-Isojasmonic acid CoA. (+)-7-Isojasmonic acid CoA + Acetyl-CoA <=> CoA + 3-Oxo-OPC4-CoA (R07899, EC 2.3.1.16). Catalysed by acetyl-CoA acyltransferase: C7H73_14920.
  Acetoacetyl-CoA <=> (R)-3-Hydroxybutanoyl-CoA. (R)-3-Hydroxybutanoyl-CoA + NADP+ <=> Acetoacetyl-CoA + NADPH + H+ (R01977, EC 1.1.1.36). Catalysed by acetoacetyl-CoA reductase: C7H73_09375.
  2-Oxoglutarate <=> L-Glutamate. L-Glutamate + NADP+ + H2O <=> 2-Oxoglutarate + Ammonia + NADPH + H+ (R00248, EC 1.4.1.13, 1.4.1.3, 1.4.1.4). Catalysed by glutamate dehydrogenase (NAD(P)+): C7H73_02240; glutamate dehydrogenase (NADP+): C7H73_13285; glutamate synthase (NADPH) large chain: C7H73_14190; glutamate synthase (NADPH) small chain: gltD (C7H73_14185).
  D-Erythrose 4-phosphate + Glycerone phosphate <=> Sedoheptulose 1,7-bisphosphate. Sedoheptulose 1,7-bisphosphate <=> Glycerone phosphate + D-Erythrose 4-phosphate (R01829, EC 4.1.2.13). Catalysed by fructose-bisphosphate aldolase, class II: C7H73_01030.
  5'-Methylthioadenosine <=> 5-Methylthio-D-ribose. 5'-Methylthioadenosine + H2O <=> Adenine + 5-Methylthio-D-ribose (R01401, EC 3.2.2.9). Catalysed by adenosylhomocysteine nucleosidase: C7H73_01000.
  5'-Methylthioadenosine <=> S-Methyl-5-thio-D-ribose 1-phosphate. 5'-Methylthioadenosine + Orthophosphate <=> Adenine + S-Methyl-5-thio-D-ribose 1-phosphate (R01402, EC 2.4.2.28). Catalysed by purine-nucleoside/S-methyl-5'-thioadenosine phosphorylase / adenosine deaminase: pgeF.
  4-Methylthio-2-oxobutanoic acid <=> L-Methionine. 4-Methylthio-2-oxobutanoic acid + L-Glutamate <=> L-Methionine + 2-Oxoglutarate (R07396, EC 2.6.1.57). Catalysed by aromatic-amino-acid transaminase: C7H73_10280.
  Uroporphyrinogen III <=> Precorrin 2. 2 S-Adenosyl-L-methionine + Uroporphyrinogen III <=> 2 S-Adenosyl-L-homocysteine + Precorrin 2 (R03194, EC 2.1.1.107). Catalysed by uroporphyrin-III C-methyltransferase: cobA (C7H73_06980), cobA (C7H73_08625); uroporphyrin-III C-methyltransferase: C7H73_12335.
  Sirohydrochlorin <=> Cobalt-sirohydrochlorin. Sirohydrochlorin + Cobalt ion <=> Cobalt-sirohydrochlorin + 2 H+ (R05807, EC 4.99.1.3). Catalysed by sirohydrochlorin cobaltochelatase: C7H73_08645.
  trans-Anhydromevalonate 5-phosphate <=> Isopentenyl phosphate. trans-Anhydromevalonate 5-phosphate <=> Isopentenyl phosphate + CO2 (R12895, EC 4.1.1.126). Catalysed by flavin prenyltransferase: C7H73_06080.
  5-Oxopentanoate <=> Glutarate. 5-Oxopentanoate + NAD+ + H2O <=> Glutarate + NADH + H+ (R02401, EC 1.2.1.20). Catalysed by succinate-semialdehyde dehydrogenase / glutarate-semialdehyde dehydrogenase: C7H73_08885, C7H73_12715.
  Glutarate <=> Glutaryl-CoA. Glutarate + Succinyl-CoA <=> Glutaryl-CoA + Succinate (R13035, EC 2.8.3.-). Catalysed by glutaryl-CoA transferase: C7H73_02230.
  Glutaryl-CoA <=> Crotonoyl-CoA. Glutaryl-CoA + Electron-transferring flavoprotein <=> Crotonoyl-CoA + Reduced electron-transferring flavoprotein + CO2 (R02488, EC 1.3.8.6). Catalysed by glutaryl-CoA dehydrogenase: C7H73_06490.
  1,4-Dihydroxy-2-naphthoyl-CoA <=> 1,4-Dihydroxy-2-naphthoate. 1,4-Dihydroxy-2-naphthoyl-CoA + H2O <=> 1,4-Dihydroxy-2-naphthoate + CoA (R07262, EC 3.1.2.28). Catalysed by 1,4-dihydroxy-2-naphthoyl-CoA hydrolase: C7H73_01960.
  Delta1-Piperideine-2-carboxylate <=> L-Pipecolate. L-Pipecolate + NADP+ <=> Delta1-Piperideine-2-carboxylate + NADPH + H+ (R02203, EC 1.5.1.21). Catalysed by delta1-piperideine-2-carboxylate reductase: C7H73_11965.
  L-2-Aminoadipate <=> 2-Oxoadipate. L-2-Aminoadipate + 2-Oxoglutarate <=> 2-Oxoadipate + L-Glutamate (R01939, EC 2.6.1.39). Catalysed by 2-aminoadipate transaminase: C7H73_09125, C7H73_15350.
  Hydrogenobyrinate a,c diamide <=> Cob(II)yrinate a,c diamide. Hydrogenobyrinate a,c diamide + Cobalt ion + ATP + H2O <=> Cob(II)yrinate a,c diamide + Orthophosphate + ADP + H+ (R05227, EC 6.6.1.2). Catalysed by cobaltochelatase CobN: C7H73_05385, C7H73_05560.
  2-Phosphoglycolate <=> Glycolate. 2-Phosphoglycolate + H2O <=> Glycolate + Orthophosphate (R01334, EC 3.1.3.18). Catalysed by phosphoglycolate phosphatase: gph (C7H73_01550), C7H73_12775.
  Glycolate + Oxygen <=> Glyoxylate + Hydrogen peroxide (R00475, EC 1.1.3.15). Catalysed by glycolate dehydrogenase FAD-linked subunit: C7H73_00355; glycolate dehydrogenase FAD-binding subunit: C7H73_02330; glycolate dehydrogenase iron-sulfur subunit: C7H73_02340.
  Glyoxylate + L-Glutamate <=> 2-Oxoglutarate + Glycine. Glycine + 2-Oxoglutarate <=> Glyoxylate + L-Glutamate (R00372, EC 2.6.1.-). Catalysed by 2-aminoadipate transaminase: C7H73_09125, C7H73_15350.
  Glyoxylate <=> Glycine. L-Alanine + Glyoxylate <=> Pyruvate + Glycine (R00369, EC 2.6.1.-). Catalysed by 2-aminoadipate transaminase: C7H73_09125, C7H73_15350.
  Hydroxypyruvate <=> D-Glycerate. D-Glycerate + NADP+ <=> Hydroxypyruvate + NADPH + H+ (R01392, EC 1.1.1.79, 1.1.1.81). Catalysed by glyoxylate/hydroxypyruvate/2-ketogluconate reductase: C7H73_07545; glyoxylate/hydroxypyruvate reductase: C7H73_03995.
  Uridine <=> alpha-D-Ribose 1-phosphate. Uridine + Orthophosphate <=> Uracil + alpha-D-Ribose 1-phosphate (R01876, EC 2.4.2.2). Catalysed by purine/pyrimidine-nucleoside phosphorylase: C7H73_07440.
  Demethylmenaquinol <=> Menaquinol. Demethylmenaquinol + S-Adenosyl-L-methionine <=> Menaquinol + S-Adenosyl-L-homocysteine (R09736, EC 2.1.1.163). Catalysed by demethylmenaquinone methyltransferase / 2-methoxy-6-polyprenyl-1,4-benzoquinol methylase: C7H73_13690.
  5-Methoxy-2-methyl-3-(all-trans-polyprenyl)benzene-1,4-diol <=> 3-Demethylubiquinol. 5-Methoxy-2-methyl-3-(all-trans-polyprenyl)benzene-1,4-diol + Reduced acceptor + Oxygen <=> 3-Demethylubiquinol + Acceptor + H2O (R12067, EC 1.14.99.60). Catalysed by 3-demethoxyubiquinol 3-hydroxylase: C7H73_14490.
  UDP-glucose <=> UDP-glucuronate. UDP-glucose + H2O + 2 NAD+ <=> UDP-glucuronate + 2 NADH + 2 H+ (R00286, EC 1.1.1.22). Catalysed by UDPglucose 6-dehydrogenase: C7H73_05965.
  2-(1,2-Epoxy-1,2-dihydrophenyl)acetyl-CoA <=> 2-Oxepin-2(3H)-ylideneacetyl-CoA (R09837, EC 5.3.3.18). Catalysed by 2-(1,2-epoxy-1,2-dihydrophenyl)acetyl-CoA isomerase: C7H73_01785.
  3-Oxo-5,6-dehydrosuberyl-CoA <=> 5-Carboxy-2-pentenoyl-CoA. 3-Oxo-5,6-dehydrosuberyl-CoA + CoA <=> 5-Carboxy-2-pentenoyl-CoA + Acetyl-CoA (R09839, EC 2.3.1.223). Catalysed by 2-(1,2-epoxy-1,2-dihydrophenyl)acetyl-CoA isomerase: C7H73_01785.
  5-Carboxy-2-pentenoyl-CoA <=> (3S)-3-Hydroxyadipyl-CoA. 5-Carboxy-2-pentenoyl-CoA + H2O <=> (3S)-3-Hydroxyadipyl-CoA (R06942, EC 4.2.1.17). Catalysed by enoyl-CoA hydratase: C7H73_04440; 3-hydroxyacyl-CoA dehydrogenase / enoyl-CoA hydratase / 3-hydroxybutyryl-CoA epimerase: C7H73_12760.
  (3S)-3-Hydroxyadipyl-CoA <=> 3-Oxoadipyl-CoA. (3S)-3-Hydroxyadipyl-CoA + NAD+ <=> 3-Oxoadipyl-CoA + NADH + H+ (R06941, EC 1.1.1.157, 1.1.1.35). Catalysed by 3-hydroxybutyryl-CoA dehydrogenase: C7H73_00065, C7H73_11910; 3-hydroxyacyl-CoA dehydrogenase / enoyl-CoA hydratase / 3-hydroxybutyryl-CoA epimerase: C7H73_12760.
  3-Oxoadipyl-CoA <=> Succinyl-CoA. Succinyl-CoA + Acetyl-CoA <=> CoA + 3-Oxoadipyl-CoA (R00829, EC 2.3.1.16). Catalysed by acetyl-CoA acyltransferase: C7H73_14920.
  Coproporphyrin III <=> Fe-coproporphyrin III. Fe-coproporphyrin III + 2 H+ <=> Coproporphyrin III + Fe2+ (R11329, EC 4.99.1.9). Catalysed by protoporphyrin/coproporphyrin ferrochelatase: C7H73_11715.
  D-Mannose 6-phosphate <=> D-Mannose 1-phosphate (R01818, EC 5.4.2.8). Catalysed by phosphomannomutase: C7H73_09235.
  Pyruvate <=> L-Alanine. L-Alanine + 2-Oxoglutarate <=> Pyruvate + L-Glutamate (R00258, EC 2.6.1.2). Catalysed by alanine-synthesizing transaminase: C7H73_06190.
  N-Acetyl-L-citrulline <=> L-Citrulline. N-Acetyl-L-citrulline + H2O <=> Acetate + L-Citrulline (R09107, EC 3.5.1.16). Catalysed by acetylornithine deacetylase: argE.
  Anthraniloyl-CoA <=> 2-Methylquinolin-4-ol. Anthraniloyl-CoA + 2 Malonyl-CoA <=> 2-Methylquinolin-4-ol + 3 CO2 + 3 CoA (R12049, EC 2.3.1.-). Catalysed by acyl carrier protein: C7H73_05840.
  Indoleglycerol phosphate <=> Indole. Indoleglycerol phosphate <=> Indole + D-Glyceraldehyde 3-phosphate (R02340, EC 4.2.1.20). Catalysed by tryptophan synthase alpha chain: C7H73_06020; tryptophan synthase beta chain: trpB.
  L-2-Amino-6-oxoheptanedioate <=> meso-2,6-Diaminoheptanedioate. meso-2,6-Diaminoheptanedioate + NADP+ + H2O <=> L-2-Amino-6-oxoheptanedioate + Ammonia + NADPH + H+ (R02755, EC 1.4.1.16). Catalysed by diaminopimelate dehydrogenase: C7H73_10800.
  Acetate <=> Acetyl-CoA. ATP + Acetate + CoA <=> AMP + Diphosphate + Acetyl-CoA (R00235, EC 6.2.1.1). Catalysed by acetyl-CoA synthetase: acs (C7H73_12360).
  D-Glucose 1-phosphate <=> UDP-glucose. UTP + D-Glucose 1-phosphate <=> Diphosphate + UDP-glucose (R00289, EC 2.7.7.9). Catalysed by UTP--glucose-1-phosphate uridylyltransferase: galU (C7H73_12070).
  5,10-Methylenetetrahydrofolate <=> 5-Methyltetrahydrofolate. 5-Methyltetrahydrofolate + NAD+ <=> 5,10-Methylenetetrahydrofolate + NADH + H+ (R07168, EC 1.5.1.54). Catalysed by methylenetetrahydrofolate reductase (NADH): metF (C7H73_14790).
  Thiamin monophosphate <=> Thiamine. Thiamin monophosphate + H2O <=> Thiamine + Orthophosphate (R02135, EC 3.1.3.100). Catalysed by ribosome biogenesis GTPase / thiamine phosphate phosphatase: rsgA (C7H73_05510).
  2-trans,6-trans-Farnesal <=> Farnesoic acid. 2-trans,6-trans-Farnesal + NAD+ + H2O <=> Farnesoic acid + NADH + H+ (R08146, EC 1.2.1.3). Catalysed by aldehyde dehydrogenase (NAD+): C7H73_09760.
  3-Ureidopropionate <=> beta-Alanine. 3-Ureidopropionate + H2O <=> beta-Alanine + CO2 + Ammonia (R00905, EC 3.5.1.6). Catalysed by beta-ureidopropionase / N-carbamoyl-L-amino-acid hydrolase: uraD (C7H73_12290).
  (R)-3-Ureidoisobutyrate <=> (R)-3-Amino-2-methylpropanoate. (R)-3-Ureidoisobutyrate + H2O <=> (R)-3-Amino-2-methylpropanoate + CO2 + Ammonia (R04666, EC 3.5.1.6). Catalysed by beta-ureidopropionase / N-carbamoyl-L-amino-acid hydrolase: uraD.
  5-Hydroxyisourate <=> 5-Hydroxy-2-oxo-4-ureido-2,5-dihydro-1H-imidazole-5-carboxylate. 5-Hydroxyisourate + H2O <=> 5-Hydroxy-2-oxo-4-ureido-2,5-dihydro-1H-imidazole-5-carboxylate (R06601, EC 3.5.2.17). Catalysed by 5-hydroxyisourate hydrolase: uraH (C7H73_12260).
  (S)-Allantoin <=> Allantoate. (S)-Allantoin + H2O <=> Allantoate (R02425, EC 3.5.2.5). Catalysed by allantoinase: puuE (C7H73_12285).
  L-Threonine <=> 2-Oxobutanoate. L-Threonine <=> 2-Oxobutanoate + Ammonia (R00996, EC 4.3.1.19). Catalysed by threonine dehydratase: C7H73_02095, ilvA (C7H73_14500), C7H73_15365.
  S-Adenosyl-L-homocysteine <=> S-Ribosyl-L-homocysteine. S-Adenosyl-L-homocysteine + H2O <=> S-Ribosyl-L-homocysteine + Adenine (R00194, EC 3.2.2.9). Catalysed by adenosylhomocysteine nucleosidase: C7H73_01000.
  Ammonia <=> L-Glutamine. ATP + L-Glutamate + Ammonia <=> ADP + Orthophosphate + L-Glutamine (R00253, EC 6.3.1.2). Catalysed by glutamine synthetase: glnA (C7H73_06710).
  (2R)-3-Sulfolactate <=> 3-Sulfopyruvate. (2R)-3-Sulfolactate + NAD+ <=> 3-Sulfopyruvate + NADH + H+ (R07136, EC 1.1.1.37). Catalysed by malate dehydrogenase: C7H73_07145.
  L-Arginine <=> L-Ornithine + Urea. L-Arginine + H2O <=> L-Ornithine + Urea (R00551, EC 3.5.3.1). Catalysed by arginase: rocF (C7H73_02540).
  Sedoheptulose 7-phosphate <=> D-glycero-beta-D-manno-Heptose 7-phosphate (R05645, EC 5.3.1.28). Catalysed by D-sedoheptulose 7-phosphate isomerase: C7H73_00420.
  D-glycero-beta-D-manno-Heptose 1,7-bisphosphate <=> D-glycero-beta-D-manno-Heptose 1-phosphate. D-glycero-beta-D-manno-Heptose 1,7-bisphosphate + H2O <=> D-glycero-beta-D-manno-Heptose 1-phosphate + Orthophosphate (R05647, EC 3.1.3.82). Catalysed by D-glycero-D-manno-heptose 1,7-bisphosphate phosphatase: C7H73_15135.
  Propanoyl-CoA <=> Propenoyl-CoA. Electron-transferring flavoprotein + Propanoyl-CoA <=> Reduced electron-transferring flavoprotein + Propenoyl-CoA (R04432, EC 1.3.8.1). Catalysed by butyryl-CoA dehydrogenase: C7H73_03880.
